682147.3 (emmamglass/Gardnerella_Pangenome): Phenylalanine, tyrosine and tryptophan biosynthesis
Organism: Gardnerella vaginalis AMD
14 reactions and 15 genes.
The model file names no subsystems; reactions are grouped by the subsystem or pathway that their identifiers have in BiGG, VMH, KEGG or MetaCyc, so a group may be only a fragment of its pathway.
Identifiers like gva:HMPREF0424_0218 are KEGG genes, often of other species, which seem to stand in for this genome's matching genes.

1. Dahpsyn-Rxn.N (rxn38069_c), EC 2.5.1.54, 4.1.2.15
   Phosphoenolpyruvate + H2O + D-Erythrose4-phosphate → DAHP + Phosphate  (cytosol)
   Genes: gva:HMPREF0424_0218

2. 3-Dehydroquinate-Synthase-Rxn.D (rxn32559_c), EC 4.2.3.4
   DAHP → 5-Dehydroquinate + Phosphate  (cytosol)
   Genes: gva:HMPREF0424_0380

3. 3-DEHYDROQUINATE-DEHYDRATASE-RXN (rxn30580_c), EC 4.2.1.10
   5-Dehydroquinate ⇌ H2O + 3-Dehydroshikimate  (cytosol)
   Genes: gva:HMPREF0424_0381

4. Shikimate 5-Dehydrogenase (rxn27110_c), EC 1.1.1.25, 1.1.1.282
   NADP + Shikimate ⇌ 3-Dehydroshikimate + NADPH + H+  (cytosol)
   Genes: ptp:RCA23_c30470 or gva:HMPREF0424_0911

5. ANPRT (rxn38274_c), EC 2.4.2.18
   Anthranilate + PRPP → N-5-phosphoribosyl-anthranilate + PPi + H+  (cytosol)
   Genes: daa:AKL17_1428

6. ATP:shikimate 3-phosphotransferase (rxn38710_c), EC 2.7.1.71
   Shikimate + ATP ⇌ 3-phosphoshikimate + ADP + H+  (cytosol)
   Genes: gva:HMPREF0424_0380

7. 3-Phosphoshikimate 1-Carboxyvinyltransferase (rxn33166_c), EC 2.5.1.19
   Phosphoenolpyruvate + 3-phosphoshikimate → 5-O--1-Carboxyvinyl-3-phosphoshikimate + Phosphate  (cytosol)
   Genes: gva:HMPREF0424_0622

8. Chorismate Synthase (rxn32460_c), EC 4.2.3.5
   5-O--1-Carboxyvinyl-3-phosphoshikimate → Phosphate + Chorismate  (cytosol)
   Genes: gva:HMPREF0424_0379

9. Chorismate Mutase (rxn33299_c), EC 5.4.99.5
   Chorismate → Prephenate  (cytosol)
   Genes: gva:HMPREF0424_0113 or gva:HMPREF0424_0482

10. Prephenate Dehydratase (rxn33346_c), EC 4.2.1.51, 4.2.1.91
   Prephenate + H+ → H2O + CO2 + Phenylpyruvate  (cytosol)
   Genes: bbay:A4V04_08065 or vfi:VF_1270 or efl:EF62_1948 or gva:HMPREF0424_0482

11. Prephenate Dehydrogenase (rxn33078_c), EC 1.3.1.12
   NAD + Prephenate → NADH + CO2 + p-hydroxyphenylpyruvate  (cytosol)
   Genes: gva:HMPREF0424_0483

12. L-Arogenate hydro-lyase (decarboxylating) (rxn19253_c), EC 4.2.1.51, 4.2.1.91
   Pretyrosine + H+ → H2O + CO2 + L-Phenylalanine  (cytosol)
   Genes: bbay:A4V04_08065 or vfi:VF_1270 or efl:EF62_1948 or gva:HMPREF0424_0482

13. (1S,2R)-1-C-(Indol-3-Yl)Glycerol 3-Phosphate D-Glyceraldehyde-3-Phosphate-Lyase (rxn33281_c), EC 4.1.2.8, 4.2.1.20
   Indoleglycerol phosphate ⇌ indol + Glyceraldehyde3-phosphate  (cytosol)
   Genes: gva:HMPREF0424_1349

14. L-Serine hydro-lyase (adding indoleglycerol-phosphate) (rxn30979_c), EC 4.2.1.122, 4.2.1.20
   L-Serine + indol → H2O + L-Tryptophan  (cytosol)
   Genes: gva:HMPREF0424_1349

Genes: gva:HMPREF0424_0218, daa:AKL17_1428, gva:HMPREF0424_0380, ptp:RCA23_c30470, gva:HMPREF0424_0911, gva:HMPREF0424_0622, bbay:A4V04_08065, vfi:VF_1270, efl:EF62_1948, gva:HMPREF0424_0482, gva:HMPREF0424_0379, gva:HMPREF0424_0113, gva:HMPREF0424_1349, gva:HMPREF0424_0483, gva:HMPREF0424_0381